One subsystem of output_pathwaytools_CFT073 (PaulineGHG/aucomana), a genome-scale metabolic model of an organism or community that the file does not name: 7 reactions and 17 genes.

- (S)-dihydroorotate + H2O <-> H+ + N-carbamoyl-L-aspartate in the cytosol. Dihydroorotase, encoded by c1329.
- L-aspartate + carbamoyl phosphate <-> H+ + phosphate + N-carbamoyl-L-aspartate in the cytosol. Aspartate carbamoyltransferase, encoded by (c5344) or (c5345).
- L-glutamine + H2O -> L-glutamate + ammonium in the cytosol. CTP synthase, encoded by (c3973) or (c3026) or (c1947) or (c0041) or (c3345) or (c3974) or (c0749) or (c0040) or (c2552) or (c0605) or (c2550).
- orotidine 5'-phosphate + diphosphate <-> 5-phospho-α-D-ribose 1-diphosphate + orotate in the cytosol. Orotate phosphoribosyltransferase, encoded by c4466.
- H+ + orotidine 5'-phosphate -> CO2 + UMP in the cytosol. Orotidine 5'-phosphate decarboxylase, encoded by c1750.
- 2 ATP + hydrogencarbonate + ammonium -> 2 ADP + phosphate + carbamoyl phosphate + 2 H+ in the cytosol. Carbamoyl-phosphate synthase, encoded by (c0040) or (c0041).
- fumarate + (S)-dihydroorotate -> orotate + succinate in the cytosol. Dihydroorotate dehydrogenase, encoded by c1081.

Subsystem: UMP biosynthesis II